AGORA 1.03 Fusobacterium sp. 4_8: Arginine and proline metabolism
Organism: Fusobacterium sp. 4_8
4 reactions and 8 genes.

- Allophanate + H2O + 3 H+ => 2 CO2 + 2 Ammonium in the cytosol. allophanate hydrolase (EC 3.5.1.54), encoded by 469607.5.peg.1584 and (469607.5.peg.1585 or 469607.5.peg.1586).
- L-argininium(1+) + H+ => agmatinium(2+) + CO2 in the cytosol. arginine decarboxylase (EC 4.1.1.19), encoded by 469607.5.peg.1504.
- 2-Oxoglutarate + erythro-4-hydroxy-L-glutamate(1-) => 4-hydroxy-2-oxoglutarate(2-) + L-glutamate(1-) in the cytosol. L-Erythro-4-Hydroxyglutamate:2-Oxoglutarate Aminotransferase (EC 2.6.1.23), encoded by 469607.5.peg.1164 or 469607.5.peg.573 or 469607.5.peg.1646.
- 5-Methylthioadenosine + H2O => 5-Methylthio-D-ribose + Adenine in the cytosol. methylthioadenosine nucleosidase (EC 3.2.2.16, 3.2.2.9), encoded by 469607.5.peg.997 and 469607.5.peg.997.